# Metabolic pathways - Klebsiella variicola KP5-1 (part 4 of 10)
KEGG pathway kpk01100
Organism: Klebsiella variicola KP5-1 (Prokaryotes > Bacteria > Enterobacteria > Klebsiella)
Derived from the reference map by orthology, which does not show that the pathway is active here.

Trans-cinnamate degradation, trans-cinnamate => acetyl-CoA (module M00545, complete in this genome)
(8) 4-Hydroxy-2-oxopentanoate <=> Acetaldehyde. Acetaldehyde + Pyruvate <=> 4-Hydroxy-2-oxopentanoate (R00750, EC 4.1.3.39). Catalysed by 4-hydroxy 2-oxovalerate aldolase: A593_25640.
(9) Acetaldehyde <=> Acetyl-CoA. Acetaldehyde + CoA + NAD+ <=> Acetyl-CoA + NADH + H+ (R00228, EC 1.2.1.10). Catalysed by aldehyde dehydrogenase: A593_04205; acetaldehyde dehydrogenase / alcohol dehydrogenase: A593_00570; acetaldehyde dehydrogenase: A593_25645.

Und-P-alpha-L-Ara4N biosynthesis, UDP-Glc => UDP-L-Ara4FN => Und-P-alpha-L-Ara4N (module M00761, complete in this genome)
(1) UDP-glucose <=> UDP-glucuronate. UDP-glucose + H2O + 2 NAD+ <=> UDP-glucuronate + 2 NADH + 2 H+ (R00286, EC 1.1.1.22). Catalysed by UDPglucose 6-dehydrogenase: A593_02310.
(2) UDP-glucuronate <=> UDP-L-Ara4O. UDP-glucuronate + NAD+ <=> UDP-L-Ara4O + CO2 + NADH + H+ (R07658, EC 1.1.1.305). Catalysed by UDP-4-amino-4-deoxy-L-arabinose formyltransferase / UDP-glucuronic acid dehydrogenase (UDP-4-keto-hexauronic acid decarboxylating): A593_09430.
(3) UDP-L-Ara4O <=> UDP-L-Ara4N. UDP-L-Ara4O + L-Glutamate <=> UDP-L-Ara4N + 2-Oxoglutarate (R07659, EC 2.6.1.87). Catalysed by UDP-4-amino-4-deoxy-L-arabinose-oxoglutarate aminotransferase: A593_09440.
(4) UDP-L-Ara4N <=> UDP-L-Ara4FN. 10-Formyltetrahydrofolate + UDP-L-Ara4N <=> Tetrahydrofolate + UDP-L-Ara4FN (R07660, EC 2.1.2.13). Catalysed by UDP-4-amino-4-deoxy-L-arabinose formyltransferase / UDP-glucuronic acid dehydrogenase (UDP-4-keto-hexauronic acid decarboxylating): A593_09430.
(5) UDP-L-Ara4FN <=> Undecaprenyl phosphate alpha-L-Ara4FN. UDP-L-Ara4FN + di-trans,poly-cis-Undecaprenyl phosphate <=> Undecaprenyl phosphate alpha-L-Ara4FN + UDP (R07661, EC 2.4.2.53). Catalysed by undecaprenyl-phosphate 4-deoxy-4-formamido-L-arabinose transferase: A593_09435.
(6) Undecaprenyl phosphate alpha-L-Ara4FN <=> Undecaprenyl phosphate alpha-L-Ara4N. Undecaprenyl phosphate alpha-L-Ara4FN + H2O <=> Undecaprenyl phosphate alpha-L-Ara4N + Formate (R07662, EC 3.5.1.-). Catalysed by undecaprenyl phosphate-alpha-L-ara4FN deformylase: A593_09425.

Pyrimidine deoxyribonucleotide biosynthesis, UDP => dTTP (module M00938, complete in this genome)
(1) UDP <=> dUDP. Reaction R02018 (A593_03070, A593_05210, A593_03075, A593_05215), as in step 7 of module M00053.
(2) dUDP <=> dUTP. Reaction R02331 (A593_04495), as in step 8 of module M00053.
(3) dUTP <=> dUMP. dUTP + H2O <=> dUMP + Diphosphate (R02100, EC 3.6.1.23). Catalysed by dUTP diphosphatase: A593_10120.
(4) dUMP <=> dTMP. dUMP + 5,10-Methylenetetrahydrofolate <=> Dihydrofolate + dTMP (R02101, EC 2.1.1.45). Catalysed by thymidylate synthase: A593_06310.
(5) dTMP <=> dTDP. ATP + dTMP <=> ADP + dTDP (R02094, EC 2.7.4.9). Catalysed by dTMP kinase: A593_19980.
(6) dTDP <=> dTTP. ATP + dTDP <=> ADP + dTTP (R02093, EC 2.7.4.6). Catalysed by nucleoside-diphosphate kinase: A593_04495.

Ornithine biosynthesis, glutamate => ornithine (module M00028, complete in this genome)
(1) L-Glutamate <=> N-Acetyl-L-glutamate. Acetyl-CoA + L-Glutamate <=> CoA + N-Acetyl-L-glutamate (R00259, EC 2.3.1.1). Catalysed by amino-acid N-acetyltransferase: A593_06260.
(2) N-Acetyl-L-glutamate <=> N-Acetyl-L-glutamate 5-phosphate. ATP + N-Acetyl-L-glutamate <=> ADP + N-Acetyl-L-glutamate 5-phosphate (R02649, EC 2.7.2.8). Catalysed by acetylglutamate kinase: A593_11360.
(3) N-Acetyl-L-glutamate 5-phosphate <=> N-Acetyl-L-glutamate 5-semialdehyde. N-Acetyl-L-glutamate 5-semialdehyde + Orthophosphate + NADP+ <=> N-Acetyl-L-glutamate 5-phosphate + NADPH + H+ (R03443, EC 1.2.1.38). Catalysed by N-acetyl-gamma-glutamyl-phosphate reductase: A593_11355.
(4) N-Acetyl-L-glutamate 5-semialdehyde <=> N-Acetylornithine. N-Acetylornithine + 2-Oxoglutarate <=> N-Acetyl-L-glutamate 5-semialdehyde + L-Glutamate (R02283, EC 2.6.1.11). Catalysed by acetylornithine/N-succinyldiaminopimelate aminotransferase: argD.
(5) N-Acetylornithine <=> L-Ornithine. N-Acetylornithine + H2O <=> Acetate + L-Ornithine (R00669, EC 3.5.1.16). Catalysed by acetylornithine deacetylase: A593_11350, A593_21825.

Guanine ribonucleotide biosynthesis, IMP => GDP,GTP (module M00050, complete in this genome)
(1) IMP <=> Xanthosine 5'-phosphate. IMP + NAD+ + H2O <=> Xanthosine 5'-phosphate + NADH + H+ (R01130, EC 1.1.1.205). Catalysed by IMP dehydrogenase: A593_04440.
(2) Xanthosine 5'-phosphate <=> GMP. ATP + Xanthosine 5'-phosphate + Ammonia <=> AMP + Diphosphate + GMP (R01230, EC 6.3.5.2). Catalysed by GMP synthase (glutamine-hydrolysing): guaA (A593_04435), A593_23755, A593_23945. Alternatively: ATP + Xanthosine 5'-phosphate + L-Glutamine + H2O <=> AMP + Diphosphate + GMP + L-Glutamate (R01231, EC 6.3.5.2). Catalysed by GMP synthase (glutamine-hydrolysing): guaA, A593_23755, A593_23945.
(3) GMP <=> GDP. ATP + GMP <=> ADP + GDP (R00332, EC 2.7.4.8). Catalysed by guanylate kinase: gmk (A593_10205).
(4) GDP <=> GTP. ATP + GDP <=> ADP + GTP (R00330, EC 2.7.4.6). Catalysed by nucleoside-diphosphate kinase: A593_04495.

Pyrimidine ribonucleotide biosynthesis, UMP => UDP/UTP,CDP/CTP (module M00052, complete in this genome)
(1) UMP <=> UDP. ATP + UMP <=> ADP + UDP (R00158, EC 2.7.4.22). Catalysed by uridylate kinase: A593_15335.
(2) UDP <=> UTP. ATP + UDP <=> ADP + UTP (R00156, EC 2.7.4.6). Catalysed by nucleoside-diphosphate kinase: A593_04495.
(3) UTP <=> CTP. ATP + UTP + Ammonia <=> ADP + Orthophosphate + CTP (R00571, EC 6.3.4.2). Catalysed by CTP synthase: pyrG (A593_05805), A593_20485. Alternatively: ATP + UTP + L-Glutamine + H2O <=> ADP + Orthophosphate + CTP + L-Glutamate (R00573, EC 6.3.4.2). Catalysed by CTP synthase: pyrG, A593_20485.
(4) CTP <=> CDP. ATP + CDP <=> ADP + CTP (R00570, EC 2.7.4.6). Catalysed by nucleoside-diphosphate kinase: A593_04495.

GABA biosynthesis, prokaryotes, putrescine => GABA (module M00136, complete in this genome)
(1) Putrescine <=> gamma-L-Glutamylputrescine. ATP + L-Glutamate + Putrescine <=> ADP + Orthophosphate + gamma-L-Glutamylputrescine (R07414, EC 6.3.1.11). Catalysed by gamma-glutamylputrescine synthase: A593_19605.
(2) gamma-L-Glutamylputrescine <=> gamma-Glutamyl-gamma-aminobutyraldehyde. gamma-L-Glutamylputrescine + H2O + Oxygen <=> gamma-Glutamyl-gamma-aminobutyraldehyde + Ammonia + Hydrogen peroxide (R07415, EC 1.4.3.-). Catalysed by gamma-glutamylputrescine oxidase: A593_17105, A593_19585.
(3) gamma-Glutamyl-gamma-aminobutyraldehyde <=> 4-(L-gamma-Glutamylamino)butanoate. gamma-Glutamyl-gamma-aminobutyraldehyde + NAD+ + H2O <=> 4-(L-gamma-Glutamylamino)butanoate + NADH + H+ (R07417, EC 1.2.1.99). Catalysed by 4-(gamma-glutamylamino)butanal dehydrogenase: A593_19590. Alternatively: gamma-Glutamyl-gamma-aminobutyraldehyde + NADP+ + H2O <=> 4-(L-gamma-Glutamylamino)butanoate + NADPH + H+ (R07418, EC 1.2.1.99). Catalysed by 4-(gamma-glutamylamino)butanal dehydrogenase: A593_19590.
(4) 4-(L-gamma-Glutamylamino)butanoate <=> 4-Aminobutanoate. 4-(L-gamma-Glutamylamino)butanoate + H2O <=> 4-Aminobutanoate + L-Glutamate (R07419, EC 3.5.1.94). Catalysed by gamma-glutamyl-gamma-aminobutyrate hydrolase: A593_19600.

Glucuronate degradation, glucuronate => pyruvate + glyceraldehyde-3P (module M00061, complete in this genome)
(1) D-Glucuronate <=> D-Fructuronate (R01482, EC 5.3.1.12). Catalysed by glucuronate isomerase: A593_07855.
(2) D-Fructuronate <=> D-Mannonate. D-Mannonate + NAD+ <=> D-Fructuronate + NADH + H+ (R02454, EC 1.1.1.57). Catalysed by fructuronate reductase: A593_22510.
(3) D-Mannonate <=> 2-Dehydro-3-deoxy-D-gluconate. D-Mannonate <=> 2-Dehydro-3-deoxy-D-gluconate + H2O (R05606, EC 4.2.1.8). Catalysed by mannonate dehydratase: A593_02840, A593_08295.
(4) 2-Dehydro-3-deoxy-D-gluconate <=> 2-Dehydro-3-deoxy-6-phospho-D-gluconate. ATP + 2-Dehydro-3-deoxy-D-gluconate <=> ADP + 2-Dehydro-3-deoxy-6-phospho-D-gluconate (R01541, EC 2.7.1.45). Catalysed by 2-dehydro-3-deoxygluconokinase: A593_09585, A593_09775.
(5) 2-Dehydro-3-deoxy-6-phospho-D-gluconate <=> Pyruvate + D-Glyceraldehyde 3-phosphate. 2-Dehydro-3-deoxy-6-phospho-D-gluconate <=> D-Glyceraldehyde 3-phosphate + Pyruvate (R05605, EC 4.1.2.14). Catalysed by 2-dehydro-3-deoxyphosphogluconate aldolase / (4S)-4-hydroxy-2-oxoglutarate aldolase: A593_01445.

NAD biosynthesis, aspartate => quinolinate => NAD (module M00115, complete in this genome)
(1) L-Aspartate <=> Iminoaspartate. L-Aspartate + Oxygen <=> Iminoaspartate + Hydrogen peroxide (R00481, EC 1.4.3.16). Catalysed by L-aspartate oxidase: A593_04725.
(2) Iminoaspartate <=> Quinolinate. Quinolinate + 2 H2O + Orthophosphate <=> Iminoaspartate + Glycerone phosphate (R04292, EC 2.5.1.72). Catalysed by quinolinate synthase: A593_18260.
(3) Quinolinate <=> Nicotinate D-ribonucleotide. Nicotinate D-ribonucleotide + Diphosphate + CO2 <=> Quinolinate + 5-Phospho-alpha-D-ribose 1-diphosphate (R03348, EC 2.4.2.19). Catalysed by nicotinate-nucleotide pyrophosphorylase (carboxylating): A593_14960.
(4) Nicotinate D-ribonucleotide <=> Deamino-NAD+. ATP + Nicotinate D-ribonucleotide <=> Diphosphate + Deamino-NAD+ (R03005, EC 2.7.7.18). Catalysed by nicotinate-nucleotide adenylyltransferase: A593_17830.
(5) Deamino-NAD+ <=> NAD+. ATP + Deamino-NAD+ + Ammonia <=> AMP + Diphosphate + NAD+ (R00189, EC 6.3.1.5). Catalysed by NAD+ synthase: nadE (A593_20870).

Pantothenate biosynthesis, valine/L-aspartate => pantothenate (module M00119, complete in this genome)
(1) L-Valine <=> 3-Methyl-2-oxobutanoic acid. Reaction R01214 (A593_11450), as in step 5 of module M00019.
(2) 3-Methyl-2-oxobutanoic acid <=> 2-Dehydropantoate. 5,10-Methylenetetrahydrofolate + 3-Methyl-2-oxobutanoic acid + H2O <=> Tetrahydrofolate + 2-Dehydropantoate (R01226, EC 2.1.2.11). Catalysed by 3-methyl-2-oxobutanoate hydroxymethyltransferase: panB (A593_15115).
(3) 2-Dehydropantoate <=> (R)-Pantoate. (R)-Pantoate + NADP+ <=> 2-Dehydropantoate + NADPH + H+ (R02472, EC 1.1.1.169). Catalysed by 2-dehydropantoate 2-reductase: A593_16275, A593_21780.
(4) New starting compound: L-Aspartate <=> beta-Alanine. L-Aspartate <=> beta-Alanine + CO2 (R00489, EC 4.1.1.11). Catalysed by aspartate 1-decarboxylase: A593_15105.
(5) (R)-Pantoate + beta-Alanine <=> Pantothenate. ATP + (R)-Pantoate + beta-Alanine <=> AMP + Diphosphate + Pantothenate (R02473, EC 6.3.2.1). Catalysed by pantoate--beta-alanine ligase: panC (A593_15110).

Coenzyme A biosynthesis, pantothenate => CoA (module M00120, complete in this genome)
(1) Pantothenate <=> D-4'-Phosphopantothenate. ATP + Pantothenate <=> ADP + D-4'-Phosphopantothenate (R03018, EC 2.7.1.33). Catalysed by type I pantothenate kinase: A593_11845.
(2) D-4'-Phosphopantothenate <=> (R)-4'-Phosphopantothenoyl-L-cysteine. CTP + D-4'-Phosphopantothenate + L-Cysteine <=> CMP + Diphosphate + (R)-4'-Phosphopantothenoyl-L-cysteine (R04231, EC 6.3.2.5). Catalysed by phosphopantothenoylcysteine decarboxylase / phosphopantothenate---cysteine ligase: A593_10115.
(3) (R)-4'-Phosphopantothenoyl-L-cysteine <=> Pantetheine 4'-phosphate. (R)-4'-Phosphopantothenoyl-L-cysteine <=> Pantetheine 4'-phosphate + CO2 (R03269, EC 4.1.1.36). Catalysed by phosphopantothenoylcysteine decarboxylase / phosphopantothenate---cysteine ligase: A593_10115.
(4) Pantetheine 4'-phosphate <=> Dephospho-CoA. ATP + Pantetheine 4'-phosphate <=> Diphosphate + Dephospho-CoA (R03035, EC 2.7.7.3). Catalysed by pantetheine-phosphate adenylyltransferase: coaD (A593_10090).
(5) Dephospho-CoA <=> CoA. ATP + Dephospho-CoA <=> ADP + CoA (R00130, EC 2.7.1.24). Catalysed by dephospho-CoA kinase: coaE (A593_14935).

Biotin biosynthesis, pimeloyl-ACP/CoA => biotin (module M00123, complete in this genome)
(1) Pimeloyl-[acyl-carrier protein] <=> 8-Amino-7-oxononanoate. Pimeloyl-[acyl-carrier protein] + L-Alanine <=> 8-Amino-7-oxononanoate + Acyl-carrier protein + CO2 (R10124, EC 2.3.1.47). Catalysed by 8-amino-7-oxononanoate synthase: A593_18480.
(2) New starting compound: Pimeloyl-CoA <=> 8-Amino-7-oxononanoate. Pimeloyl-CoA + L-Alanine <=> 8-Amino-7-oxononanoate + CoA + CO2 (R03210, EC 2.3.1.47). Catalysed by 8-amino-7-oxononanoate synthase: A593_18480.
(3) 8-Amino-7-oxononanoate <=> 7,8-Diaminononanoate. S-Adenosyl-L-methionine + 8-Amino-7-oxononanoate <=> S-Adenosyl-4-methylthio-2-oxobutanoate + 7,8-Diaminononanoate (R03231, EC 2.6.1.62). Catalysed by adenosylmethionine---8-amino-7-oxononanoate aminotransferase: A593_18470.
(4) 7,8-Diaminononanoate <=> Dethiobiotin. ATP + 7,8-Diaminononanoate + CO2 <=> ADP + Orthophosphate + Dethiobiotin (R03182, EC 6.3.3.3). Catalysed by dethiobiotin synthetase: bioD (A593_18490), A593_22450.
(5) Dethiobiotin <=> Biotin. Dethiobiotin + Sulfur donor + 2 S-Adenosyl-L-methionine + 2 e- + 2 H+ <=> Biotin + 2 L-Methionine + 2 5'-Deoxyadenosine (R01078, EC 2.8.1.6). Catalysed by biotin synthase: A593_18475.

Homoprotocatechuate degradation, homoprotocatechuate => 2-oxohept-3-enedioate (module M00533, complete in this genome)
(1) 3,4-Dihydroxyphenylacetate <=> 2-Hydroxy-5-carboxymethylmuconate semialdehyde. 3,4-Dihydroxyphenylacetate + Oxygen <=> 2-Hydroxy-5-carboxymethylmuconate semialdehyde (R03303, EC 1.13.11.15). Catalysed by 3,4-dihydroxyphenylacetate 2,3-dioxygenase: A593_13985.
(2) 2-Hydroxy-5-carboxymethylmuconate semialdehyde <=> 5-Carboxymethyl-2-hydroxymuconate. 2-Hydroxy-5-carboxymethylmuconate semialdehyde + NAD+ + H2O <=> 5-Carboxymethyl-2-hydroxymuconate + NADH + H+ (R04418, EC 1.2.1.60). Catalysed by 5-carboxymethyl-2-hydroxymuconic-semialdehyde dehydrogenase: A593_13990.
(3) 5-Carboxymethyl-2-hydroxymuconate <=> 5-Carboxy-2-oxohept-3-enedioate (R04379, EC 5.3.3.10). Catalysed by 5-carboxymethyl-2-hydroxymuconate isomerase: A593_13980.
(4) 5-Carboxy-2-oxohept-3-enedioate <=> 2-Hydroxyhepta-2,4-dienedioate. 5-Carboxy-2-oxohept-3-enedioate <=> 2-Hydroxyhepta-2,4-dienedioate + CO2 (R04380, EC 4.1.1.68). Catalysed by 5-oxopent-3-ene-1,2,5-tricarboxylate decarboxylase / 2-hydroxyhepta-2,4-diene-1,7-dioate isomerase: A593_13995, A593_14000.
(5) 2-Hydroxyhepta-2,4-dienedioate <=> 2-Oxohept-3-enedioate. 2-Oxohept-3-enedioate <=> 2-Hydroxyhepta-2,4-dienedioate (R04134, EC 5.3.3.-). Catalysed by 5-oxopent-3-ene-1,2,5-tricarboxylate decarboxylase / 2-hydroxyhepta-2,4-diene-1,7-dioate isomerase: A593_13995, A593_14000.

Ascorbate degradation, ascorbate => D-xylulose-5P (module M00550, complete in this genome)
(1) Ascorbate <=> L-Ascorbate 6-phosphate. Protein N(pi)-phospho-L-histidine + Ascorbate <=> Protein histidine + L-Ascorbate 6-phosphate (R07671, EC 2.7.1.194). Catalysed by ascorbate PTS system EIIA or EIIAB component: A593_11105, A593_13010, A593_16145; ascorbate PTS system EIIB component: A593_11085, A593_13005, A593_16140; ascorbate PTS system EIIC component: A593_11090, A593_13000, A593_16135, A593_23465.
(2) L-Ascorbate 6-phosphate <=> 3-Dehydro-L-gulonate 6-phosphate. L-Ascorbate 6-phosphate + H2O <=> 3-Dehydro-L-gulonate 6-phosphate (R07677, EC 3.1.1.-). Catalysed by L-ascorbate 6-phosphate lactonase: A593_12995.
(3) 3-Dehydro-L-gulonate 6-phosphate <=> L-Xylulose 5-phosphate. 3-Dehydro-L-gulonate 6-phosphate + H+ <=> L-Xylulose 5-phosphate + CO2 (R07125, EC 4.1.1.85). Catalysed by 3-dehydro-L-gulonate-6-phosphate decarboxylase: ulaD (A593_13015).
(4) L-Xylulose 5-phosphate <=> L-Ribulose 5-phosphate. L-Ribulose 5-phosphate <=> L-Xylulose 5-phosphate (R03244, EC 5.1.3.22). Catalysed by L-ribulose-5-phosphate 3-epimerase: A593_13020.
(5) L-Ribulose 5-phosphate <=> D-Xylulose 5-phosphate (R05850, EC 5.1.3.4). Catalysed by L-ribulose-5-phosphate 4-epimerase: araD (A593_13025), araD (A593_14700).

Galactonate degradation, De Ley-Doudoroff pathway, galactonate => glycerate-3P (module M00552, complete in this genome)
(1) D-Galactonate <=> 2-Dehydro-3-deoxy-D-galactonate. D-Galactonate <=> 2-Dehydro-3-deoxy-D-galactonate + H2O (R03033, EC 4.2.1.6). Catalysed by galactonate dehydratase: A593_00905.
(2) 2-Dehydro-3-deoxy-D-galactonate <=> 2-Dehydro-3-deoxy-6-phospho-D-galactonate. ATP + 2-Dehydro-3-deoxy-D-galactonate <=> ADP + 2-Dehydro-3-deoxy-6-phospho-D-galactonate (R03387, EC 2.7.1.58). Catalysed by 2-dehydro-3-deoxygalactonokinase: A593_00915.
(3) 2-Dehydro-3-deoxy-6-phospho-D-galactonate <=> D-Glyceraldehyde 3-phosphate. 2-Dehydro-3-deoxy-6-phospho-D-galactonate <=> Pyruvate + D-Glyceraldehyde 3-phosphate (R01064, EC 4.1.2.21). Catalysed by 2-dehydro-3-deoxyphosphogalactonate aldolase: A593_00910.
(4) D-Glyceraldehyde 3-phosphate <=> 3-Phospho-D-glyceroyl phosphate. Reaction R01061 (A593_20710, A593_22060, A593_23290), as in step 6 of module M00001.
(5) 3-Phospho-D-glyceroyl phosphate <=> 3-Phospho-D-glycerate. Reaction R01512 (A593_06945), as in step 7 of module M00001.

Galacturonate degradation, bacteria, galacturonate => pyruvate + glyceraldehyde-3P (module M00631, complete in this genome)
(1) D-Galacturonate <=> D-Tagaturonate (R01983, EC 5.3.1.12). Catalysed by glucuronate isomerase: A593_07855.
(2) D-Tagaturonate <=> D-Altronate. D-Altronate + NAD+ <=> D-Tagaturonate + NADH + H+ (R02555, EC 1.1.1.58). Catalysed by tagaturonate reductase: A593_14080, A593_22890.
(3) D-Altronate <=> 2-Dehydro-3-deoxy-D-gluconate. D-Altronate <=> 2-Dehydro-3-deoxy-D-gluconate + H2O (R01540, EC 4.2.1.7). Catalysed by altronate hydrolase: A593_07850.
(4) 2-Dehydro-3-deoxy-D-gluconate <=> 2-Dehydro-3-deoxy-6-phospho-D-gluconate. Reaction R01541 (A593_09585, A593_09775), as in step 4 of module M00061.
(5) 2-Dehydro-3-deoxy-6-phospho-D-gluconate <=> Pyruvate + D-Glyceraldehyde 3-phosphate. Reaction R05605 (A593_01445), as in step 5 of module M00061.

Arginine succinyltransferase pathway, arginine => glutamate (module M00879, complete in this genome)
(1) L-Arginine <=> N2-Succinyl-L-arginine. Succinyl-CoA + L-Arginine <=> CoA + N2-Succinyl-L-arginine (R00832, EC 2.3.1.109). Catalysed by arginine N-succinyltransferase: A593_20840, A593_22020.
(2) N2-Succinyl-L-arginine <=> N2-Succinyl-L-ornithine. N2-Succinyl-L-arginine + 2 H2O <=> N2-Succinyl-L-ornithine + CO2 + 2 Ammonia (R04189, EC 3.5.3.23). Catalysed by succinylarginine dihydrolase: A593_20850, A593_22030.
(3) N2-Succinyl-L-ornithine <=> N-Succinyl-L-glutamate 5-semialdehyde. N2-Succinyl-L-ornithine + 2-Oxoglutarate <=> N-Succinyl-L-glutamate 5-semialdehyde + L-Glutamate (R04217, EC 2.6.1.81). Catalysed by succinylornithine aminotransferase: A593_20835, argD (A593_22015).
(4) N-Succinyl-L-glutamate 5-semialdehyde <=> N-Succinyl-L-glutamate. N-Succinyl-L-glutamate 5-semialdehyde + NAD+ + H2O <=> N-Succinyl-L-glutamate + NADH + H+ (R05049, EC 1.2.1.71). Catalysed by succinylglutamic semialdehyde dehydrogenase: astD (A593_20845), astD (A593_22025).
(5) N-Succinyl-L-glutamate <=> L-Glutamate. N-Succinyl-L-glutamate + H2O <=> L-Glutamate + Succinate (R00411, EC 3.5.1.96). Catalysed by succinylglutamate desuccinylase: A593_20855, A593_22035.

Molybdenum cofactor biosynthesis, GTP => molybdenum cofactor (module M00880, complete in this genome)
(1) GTP <=> (8S)-3',8-Cyclo-7,8-dihydroguanosine 5'-triphosphate. GTP + S-Adenosyl-L-methionine + Reduced acceptor <=> (8S)-3',8-Cyclo-7,8-dihydroguanosine 5'-triphosphate + 5'-Deoxyadenosine + L-Methionine + Acceptor (R09394, EC 4.1.99.22). Catalysed by GTP 3',8-cyclase: moaA (A593_18535).
(2) (8S)-3',8-Cyclo-7,8-dihydroguanosine 5'-triphosphate <=> Precursor Z. (8S)-3',8-Cyclo-7,8-dihydroguanosine 5'-triphosphate + H2O <=> Precursor Z + Diphosphate (R11372, EC 4.6.1.17). Catalysed by cyclic pyranopterin monophosphate synthase: moaC (A593_18545).
(3) Precursor Z <=> Molybdopterin. Precursor Z + 2 Thiocarboxy-[sulfur-carrier protein] <=> Molybdopterin + 2 Sulfur-carrier protein (R09395, EC 2.8.1.12). Catalysed by molybdopterin synthase catalytic subunit: moaE (A593_18555).
(4) Molybdopterin <=> Adenylated molybdopterin. ATP + Molybdopterin <=> Diphosphate + Adenylated molybdopterin (R09726, EC 2.7.7.75). Catalysed by molybdopterin adenylyltransferase: A593_18540; molybdopterin adenylyltransferase: mogA (A593_14395).
(5) Adenylated molybdopterin <=> Molybdoenzyme molybdenum cofactor. Adenylated molybdopterin + Molybdate <=> Molybdoenzyme molybdenum cofactor + AMP + H2O (R09735, EC 2.10.1.1). Catalysed by molybdopterin molybdotransferase: A593_18805.

Pyrimidine degradation, uracil => 3-hydroxypropanoate (module M00939, complete in this genome)
(1) Uracil <=> (Z)-3-Ureidoacrylate peracid. Uracil + Reduced FMN + Oxygen <=> (Z)-3-Ureidoacrylate peracid + FMN (R09936, EC 1.14.99.46). Catalysed by pyrimidine oxygenase: A593_19690; flavin reductase: A593_19665.
(2) (Z)-3-Ureidoacrylate peracid <=> (Z)-3-Peroxyaminoacrylate. (Z)-3-Ureidoacrylate peracid + H2O <=> (Z)-3-Peroxyaminoacrylate + Carbamate (R09947, EC 3.5.1.110). Catalysed by ureidoacrylate peracid hydrolase: A593_19685, A593_26035.
(3) (Z)-3-Peroxyaminoacrylate <=> Aminoacrylate (R09982). Catalysed by aminoacrylate peracid reductase: A593_19680.
(4) Aminoacrylate <=> 3-Oxopropanoate. Aminoacrylate + H2O <=> 3-Oxopropanoate + Ammonia (R09983, EC 3.5.1.-). Catalysed by aminoacrylate hydrolase: A593_19675.
(5) 3-Oxopropanoate <=> 3-Hydroxypropanoate. 3-Hydroxypropanoate + NADP+ <=> 3-Oxopropanoate + NADPH + H+ (R09289, EC 1.1.1.-). Catalysed by 3-hydroxypropanoate dehydrogenase: A593_19670; 3-hydroxy acid dehydrogenase / malonic semialdehyde reductase: A593_22525.

Methionine degradation (module M00035, complete in this genome)
(1) L-Methionine <=> S-Adenosyl-L-methionine. Reaction R00177 (A593_06985), as in step 1 of module M00034.
(2) S-Adenosyl-L-methionine <=> S-Adenosyl-L-homocysteine. S-Adenosyl-L-methionine + DNA cytosine <=> S-Adenosyl-L-homocysteine + 5-Methylcytosine in DNA (R04858, EC 2.1.1.37). Catalysed by DNA (cytosine-5)-methyltransferase 1: A593_01785.
(3) S-Adenosyl-L-homocysteine <=> L-Homocysteine. S-Adenosyl-L-homocysteine + H2O <=> Adenosine + L-Homocysteine (R00192, EC 3.13.2.1). Catalysed by adenosylhomocysteinase: A593_02055.
(4) L-Serine + L-Homocysteine <=> L-Cystathionine. L-Serine + L-Homocysteine <=> L-Cystathionine + H2O (R01290, EC 4.2.1.22). Catalysed by cystathionine beta-synthase: A593_07110.

Polyamine biosynthesis, arginine => agmatine => putrescine => spermidine (module M00133, complete in this genome)
(1) L-Arginine <=> Agmatine. L-Arginine <=> Agmatine + CO2 (R00566, EC 4.1.1.19). Catalysed by arginine decarboxylase: A593_06975.
(2) Agmatine <=> Putrescine. Agmatine + H2O <=> Putrescine + Urea (R01157, EC 3.5.3.11). Catalysed by agmatinase: A593_06970.
(3) New starting compound: S-Adenosyl-L-methionine <=> S-Adenosylmethioninamine. Reaction R00178 (A593_15040), as in step 2 of module M00034.
(4) S-Adenosylmethioninamine + Putrescine <=> Spermidine. Reaction R01920 (A593_15045), as in step 3 of module M00034.

CMP-KDO biosynthesis, ribulose-5P => CMP-KDO (module M00063, complete in this genome)
(1) D-Ribulose 5-phosphate <=> D-Arabinose 5-phosphate. D-Arabinose 5-phosphate <=> D-Ribulose 5-phosphate (R01530, EC 5.3.1.13). Catalysed by arabinose-5-phosphate isomerase: A593_08230.
(2) D-Arabinose 5-phosphate <=> 3-Deoxy-D-manno-octulosonate 8-phosphate. 3-Deoxy-D-manno-octulosonate 8-phosphate + Orthophosphate <=> Phosphoenolpyruvate + D-Arabinose 5-phosphate + H2O (R03254, EC 2.5.1.55). Catalysed by 2-dehydro-3-deoxyphosphooctonate aldolase (KDO 8-P synthase): A593_00725.
(3) 3-Deoxy-D-manno-octulosonate 8-phosphate <=> 3-Deoxy-D-manno-octulosonate. 3-Deoxy-D-manno-octulosonate 8-phosphate + H2O <=> 3-Deoxy-D-manno-octulosonate + Orthophosphate (R03350, EC 3.1.3.45). Catalysed by 3-deoxy-D-manno-octulosonate 8-phosphate phosphatase (KDO 8-P phosphatase): A593_08235.
(4) 3-Deoxy-D-manno-octulosonate <=> CMP-3-deoxy-D-manno-octulosonate. CTP + 3-Deoxy-D-manno-octulosonate <=> Diphosphate + CMP-3-deoxy-D-manno-octulosonate (R03351, EC 2.7.7.38). Catalysed by 3-deoxy-manno-octulosonate cytidylyltransferase (CMP-KDO synthetase): A593_19245.

Histidine degradation, histidine => N-formiminoglutamate => glutamate (module M00045, complete in this genome)
(1) L-Histidine <=> Urocanate. L-Histidine <=> Urocanate + Ammonia (R01168, EC 4.3.1.3). Catalysed by histidine ammonia-lyase: A593_18455.
(2) Urocanate <=> 4-Imidazolone-5-propanoate. 4-Imidazolone-5-propanoate <=> Urocanate + H2O (R02914, EC 4.2.1.49). Catalysed by urocanate hydratase: A593_18450.
(3) 4-Imidazolone-5-propanoate <=> N-Formimino-L-glutamate. 4-Imidazolone-5-propanoate + H2O <=> N-Formimino-L-glutamate (R02288, EC 3.5.2.7). Catalysed by imidazolonepropionase: A593_18435.
(4) N-Formimino-L-glutamate <=> N-Formyl-L-glutamate. Reaction R02286. No gene is listed for this step.
(5) N-Formyl-L-glutamate <=> L-Glutamate. Reaction R00525. No gene is listed for this step.
* Alternative to steps 4-5: N-Formimino-L-glutamate <=> L-Glutamate. N-Formimino-L-glutamate + H2O <=> L-Glutamate + Formamide (R02285, EC 3.5.3.8). Catalysed by formiminoglutamase: A593_18440.

Assimilatory sulfate reduction, sulfate => H2S (module M00176, complete in this genome)
(1) Sulfate <=> Adenylyl sulfate. ATP + Sulfate <=> Diphosphate + Adenylyl sulfate (R00529, EC 2.7.7.4). Catalysed by sulfate adenylyltransferase subunit 1: cysN (A593_05750); sulfate adenylyltransferase subunit 2: A593_05755.
(2) Adenylyl sulfate <=> 3'-Phosphoadenylyl sulfate. ATP + Adenylyl sulfate <=> ADP + 3'-Phosphoadenylyl sulfate (R00509, EC 2.7.1.25). Catalysed by adenylylsulfate kinase: A593_05745.
(3) 3'-Phosphoadenylyl sulfate <=> Sulfite. Thioredoxin + 3'-Phosphoadenylyl sulfate <=> Thioredoxin disulfide + Sulfite + Adenosine 3',5'-bisphosphate (R02021, EC 1.8.4.8). Catalysed by phosphoadenosine phosphosulfate reductase: A593_05770.
(4) Sulfite <=> Hydrogen sulfide. Hydrogen sulfide + 3 NADP+ + 3 H2O <=> Sulfite + 3 NADPH + 3 H+ (R00858, EC 1.8.1.2). Catalysed by sulfite reductase (NADPH) flavoprotein alpha-component: cysJ (A593_05780); sulfite reductase (NADPH) hemoprotein beta-component: A593_05775.

Glycine cleavage system (module M00621, complete in this genome)
(1) Glycine + Lipoylprotein <=> [Protein]-S8-aminomethyldihydrolipoyllysine + CO2 (R03425, EC 1.4.4.2). Catalysed by glycine cleavage system P protein (glycine dehydrogenase): A593_06865.
(2) [Protein]-S8-aminomethyldihydrolipoyllysine + Tetrahydrofolate <=> Dihydrolipoylprotein + 5,10-Methylenetetrahydrofolate + Ammonia (R04125, EC 2.1.2.10). Catalysed by glycine cleavage system T protein (aminomethyltransferase): gcvT (A593_06875).
(3) Dihydrolipoylprotein <=> Lipoylprotein. Dihydrolipoylprotein + NAD+ <=> Lipoylprotein + NADH + H+ (R03815, EC 1.8.1.4). Catalysed by dihydrolipoyl dehydrogenase: A593_15010, A593_15720.
(4) From the substrate of step 2: Glycine + Tetrahydrofolate <=> Ammonia + 5,10-Methylenetetrahydrofolate. Glycine + Tetrahydrofolate + NAD+ <=> 5,10-Methylenetetrahydrofolate + Ammonia + CO2 + NADH + H+ (R01221, EC 1.4.1.27). Catalysed by glycine cleavage system P protein (glycine dehydrogenase): A593_06865; dihydrolipoyl dehydrogenase: A593_15010, A593_15720; glycine cleavage system T protein (aminomethyltransferase): gcvT; glycine cleavage system H protein: A593_06870.

Galactose degradation, Leloir pathway, galactose => alpha-D-glucose-1P (module M00632, complete in this genome)
(1) D-Galactose <=> alpha-D-Galactose (R10619, EC 5.1.3.3). Catalysed by aldose 1-epimerase: galM (A593_18290).
(2) alpha-D-Galactose <=> alpha-D-Galactose 1-phosphate. ATP + alpha-D-Galactose <=> ADP + alpha-D-Galactose 1-phosphate (R01092, EC 2.7.1.6). Catalysed by galactokinase: A593_18295.
(3) alpha-D-Galactose 1-phosphate + UDP-glucose <=> UDP-alpha-D-galactose + D-Glucose 1-phosphate. UDP-glucose + alpha-D-Galactose 1-phosphate <=> D-Glucose 1-phosphate + UDP-alpha-D-galactose (R00955, EC 2.7.7.12). Catalysed by UDPglucose--hexose-1-phosphate uridylyltransferase: A593_18300.
(4) UDP-alpha-D-galactose <=> UDP-glucose. UDP-glucose <=> UDP-alpha-D-galactose (R00291, EC 5.1.3.2). Catalysed by UDP-glucose 4-epimerase: A593_18305.

Catechol ortho-cleavage, catechol => 3-oxoadipate (module M00568, complete in this genome)
(1) Catechol <=> cis,cis-Muconate. Catechol + Oxygen <=> cis,cis-Muconate (R00817, EC 1.13.11.1). Catalysed by catechol 1,2-dioxygenase: A593_24230.
(2) cis,cis-Muconate <=> (S)-5-Oxo-2,5-dihydrofuran-2-acetate (R06989, EC 5.5.1.1). Catalysed by muconate cycloisomerase: A593_24240.
(3) (S)-5-Oxo-2,5-dihydrofuran-2-acetate <=> 2-Oxo-2,3-dihydrofuran-5-acetate (R06990, EC 5.3.3.4). Catalysed by muconolactone D-isomerase: A593_24235.
(4) 2-Oxo-2,3-dihydrofuran-5-acetate <=> 3-Oxoadipate. 2-Oxo-2,3-dihydrofuran-5-acetate + H2O <=> 3-Oxoadipate (R02991, EC 3.1.1.24). Catalysed by 3-oxoadipate enol-lactonase: A593_22270.

Leucine biosynthesis, 2-oxoisovalerate => 2-oxoisocaproate (module M00432, complete in this genome)
(1) 3-Methyl-2-oxobutanoic acid + Acetyl-CoA <=> alpha-Isopropylmalate. alpha-Isopropylmalate + CoA <=> Acetyl-CoA + 3-Methyl-2-oxobutanoic acid + H2O (R01213, EC 2.3.3.13). Catalysed by 2-isopropylmalate synthase: A593_05260, A593_14800.
(2) alpha-Isopropylmalate => (2R,3S)-3-Isopropylmalate. alpha-Isopropylmalate <=> 2-Isopropylmaleate + H2O (R03968, EC 4.2.1.33). Catalysed by 3-isopropylmalate/(R)-2-methylmalate dehydratase large subunit: A593_14790; 3-isopropylmalate/(R)-2-methylmalate dehydratase small subunit: leuD (A593_14785). Then: (2R,3S)-3-Isopropylmalate <=> 2-Isopropylmaleate + H2O (R04001, EC 4.2.1.33). Catalysed by 3-isopropylmalate/(R)-2-methylmalate dehydratase large subunit: A593_14790; 3-isopropylmalate/(R)-2-methylmalate dehydratase small subunit: leuD.
(3) (2R,3S)-3-Isopropylmalate <=> 4-Methyl-2-oxopentanoate. (2R,3S)-3-Isopropylmalate + NAD+ <=> (2S)-2-Isopropyl-3-oxosuccinate + NADH + H+ (R04426, EC 1.1.1.85). Catalysed by 3-isopropylmalate dehydrogenase: A593_14795. Then: 4-Methyl-2-oxopentanoate + CO2 <=> (2S)-2-Isopropyl-3-oxosuccinate (R01652). Non-enzymatic.

Fatty acid biosynthesis, initiation (module M00082, complete in this genome)
(1) Acetyl-CoA <=> Malonyl-CoA. ATP + Acetyl-CoA + HCO3- <=> ADP + Orthophosphate + Malonyl-CoA (R00742, EC 6.4.1.2). Catalysed by acetyl-CoA carboxylase, biotin carboxylase subunit: A593_08520; acetyl-CoA carboxylase carboxyl transferase subunit alpha: A593_15405; acetyl-CoA carboxylase carboxyl transferase subunit beta: A593_03390; acetyl-CoA carboxylase biotin carboxyl carrier protein: A593_08515.
(2) Malonyl-CoA <=> Malonyl-[acyl-carrier protein]. Malonyl-CoA + Acyl-carrier protein <=> CoA + Malonyl-[acyl-carrier protein] (R01626, EC 2.3.1.39). Catalysed by [acyl-carrier-protein] S-malonyltransferase: A593_19950.
(3) From the substrate of step 1: Acetyl-CoA <=> Acetyl-[acyl-carrier protein]. Reaction R01624. No gene is listed for this step.
(4) Acetyl-[acyl-carrier protein] + Malonyl-[acyl-carrier protein] <=> Acetoacetyl-[acp]. Reaction R04355 (A593_03450, A593_19965, A593_23680), as in step 1 of module M00083.
* Alternative to steps 3-4: Acetyl-CoA + Malonyl-[acyl-carrier protein] <=> Acetoacetyl-[acp]. Acetyl-CoA + Malonyl-[acyl-carrier protein] <=> Acetoacetyl-[acp] + CoA + CO2 (R10707, EC 2.3.1.180). Catalysed by 3-oxoacyl-[acyl-carrier-protein] synthase III: A593_19945.

Pyruvate oxidation, pyruvate => acetyl-CoA (module M00307, complete in this genome)
(1) Pyruvate + Thiamin diphosphate => 2-(alpha-Hydroxyethyl)thiamine diphosphate. Pyruvate + Thiamin diphosphate <=> 2-(alpha-Hydroxyethyl)thiamine diphosphate + CO2 (R00014, EC 1.2.4.1, 2.2.1.6). Catalysed by pyruvate dehydrogenase E1 component: aceE (A593_15000); acetolactate synthase I/II/III large subunit: A593_05610, A593_10570, A593_11440, A593_14815, A593_25265; acetolactate synthase I/III small subunit: A593_10565, ilvH; acetolactate synthase II small subunit: ilvM.
(2) 2-(alpha-Hydroxyethyl)thiamine diphosphate + Enzyme N6-(lipoyl)lysine <=> [Dihydrolipoyllysine-residue acetyltransferase] S-acetyldihydrolipoyllysine + Thiamin diphosphate (R03270, EC 1.2.4.1). Catalysed by pyruvate dehydrogenase E1 component: aceE.
(3) [Dihydrolipoyllysine-residue acetyltransferase] S-acetyldihydrolipoyllysine => Acetyl-CoA + Enzyme N6-(dihydrolipoyl)lysine. Acetyl-CoA + Enzyme N6-(dihydrolipoyl)lysine <=> CoA + [Dihydrolipoyllysine-residue acetyltransferase] S-acetyldihydrolipoyllysine (R02569, EC 2.3.1.12). Catalysed by pyruvate dehydrogenase E2 component (dihydrolipoyllysine-residue acetyltransferase): aceF (A593_15005), A593_15725.
